One subsystem of Model Exported from COBRA Toolbox (emilpaulitz/PCM), a genome-scale metabolic model of Arabidopsis thaliana: 18 reactions and 29 genes.

- beta-D-glucose 6-phosphate ⇌ Glucose 1-phosphate in the chloroplast. Phosphoglucomutase (EC 5.4.2.2), encoded by EPI10_026529 or lcl_SMMG02000007.1_prot_KAA3466022.1_2156 or lcl_SMMG02000008.1_prot_KAA3463447.1_1430 or lcl_SMMG02000009.1_prot_KAA3459805.1_164.
- 2 H+, proton + Glucose 1-phosphate ⇌ D-Glucose 6-phosphate in the chloroplast. alpha-D-glucose 1,6-phosphomutase (EC 5.4.2.2), encoded by EPI10_026529 or lcl_SMMG02000009.1_prot_KAA3459805.1_164.
- D-Glucose 6-phosphate ⇌ D-Fructose 6-phosphate in the chloroplast. D-glucose-6-phosphate aldose-ketose-isomerase (EC 5.3.1.9), encoded by EPI10_009888.
- UDP-Glucose + D-Fructose 6-phosphate → Uridine diphosphate + H+, proton + Sucrose 6'-phosphate in the chloroplast. UDP-glucose:D-fructose-6-phosphate 2-alpha-D-glucosyltransferase (EC 2.4.1.14), encoded by Potri.018G124700 or Potri.018G025100 or Potri.006G064300 or Potri.017G057800 or Potri.013G095500 or Potri.001G317600. Evidence and GPR from Uniprot or BRENDA
- UDP-Glucose + D-Fructose ⇌ Uridine diphosphate + H+, proton + Sucrose in the chloroplast. UDP-glucose:D-fructose 2-alpha-D-glucosyltransferase (EC 2.4.1.13), encoded by SUS2. Evidence and GPR from Uniprot or BRENDA
- Adenosine 5-triphosphate + H+, proton + Glucose 1-phosphate → Diphosphate, Pyrophosphate + ADP-Glucose in the chloroplast. G1P adenylyltransferase (EC 2.7.7.27), encoded by (APS2 and APL2) or (APS2 and APL4) or (APS2 and APL3) or (APS2 and APL1) or (APL2 and (lcl_SMMG02000005.1_prot_KAA3474778.1_1409 or lcl_SMMG02000010.1_prot_KAA3459029.1_505 or lcl_SMMG02000010.1_prot_KAA3459234.1_296)) or (APL4 and (lcl_SMMG02000005.1_prot_KAA3474778.1_1409 or lcl_SMMG02000010.1_prot_KAA3459029.1_505 or lcl_SMMG02000010.1_prot_KAA3459234.1_296)) or (APL3 and (lcl_SMMG02000005.1_prot_KAA3474778.1_1409 or lcl_SMMG02000010.1_prot_KAA3459029.1_505 or lcl_SMMG02000010.1_prot_KAA3459234.1_296)) or (APL1 and (lcl_SMMG02000005.1_prot_KAA3474778.1_1409 or lcl_SMMG02000010.1_prot_KAA3459029.1_505 or lcl_SMMG02000010.1_prot_KAA3459234.1_296)).
- H2O, water + ADP-Glucose → Adenosine 5-diphosphate + H+, proton + Starch, X+1 glucose units in the chloroplast. starch synthase (EC 2.4.1.21), encoded by EPI10_013800 or EPI10_017937.
- Adenosine 5-triphosphate + H+, proton + D-Fructose → Adenosine 5-diphosphate + D-Fructose 6-phosphate in the chloroplast. ATP:D-fructose 6-phosphotransferase (EC 2.7.1.1, 2.7.1.4), encoded by AT1G66430.
- ADP-Glucose + Starch, X+1 glucose units → Adenosine 5-diphosphate + H+, proton + Starch, X+2 glucose units in the chloroplast. starch synthase (EC 2.4.1.21), encoded by EPI10_013800 or EPI10_017937.
- ADP-Glucose + Starch, X+2 glucose units → Adenosine 5-diphosphate + H+, proton + Starch, X+3 glucose units in the chloroplast. starch synthase (EC 2.4.1.21), encoded by EPI10_013800 or EPI10_017937.
- 2 Starch, X+3 glucose units → Glucose + Starch, X+5 glucose units in the chloroplast. disproportionating enzyme (EC 2.4.1.25), encoded by EPI10_004024.
- H2O, water + Starch, X+5 glucose units → Maltose + Starch, X+3 glucose units in the chloroplast. amylase (EC 3.2.1.1, 3.2.1.2), no gene assigned.
- Maltose + Starch, X+1 glucose units → Glucose + Starch, X+2 glucose units in the chloroplast. disproportionating enzyme (EC 2.4.1.25), encoded by EPI10_004024.
- Maltose + Starch, X+2 glucose units → Glucose + Starch, X+3 glucose units in the chloroplast. disproportionating enzyme (EC 2.4.1.25), encoded by EPI10_004024.
- H2O, water + ADP-Glucose → Adenosine 5-monophosphate + 2 H+, proton + Glucose 1-phosphate in the chloroplast. ADP-glucose glucose-1-phosphohydrolase (EC 3.6.1.21), encoded by NUDX14. Imported from aragem model, gpr from Uniprot
- H2O, water + Sucrose → Glucose + D-Fructose in the chloroplast. sucrose glucohydrolase (EC 3.2.1.10, 3.2.1.20, 3.2.1.26, 3.2.1.48), no gene assigned. Evidence and GPR from Uniprot or BRENDA
- H2O, water + Sucrose 6'-phosphate → Orthophosphate + 2 H+, proton + Sucrose in the chloroplast. sucrose-6F-phosphate phosphohydrolase (EC 3.1.3.24), encoded by Potri.006G199800 or Potri.008G013300 or Potri.016G066100. Evidence and GPR from Uniprot or BRENDA
- H2O, water + alpha,alpha'-Trehalose 6-phosphate → Orthophosphate + 2 H+, proton + alpha,alpha-Trehalose in the chloroplast. trehalose-6-phosphate phosphohydrolase (EC 3.1.3.12), encoded by A0AAN7RLJ0. Imported from aragem model, gpr from Uniprot

Genes: EPI10_009888, EPI10_026529, lcl_SMMG02000009.1_prot_KAA3459805.1_164, lcl_SMMG02000007.1_prot_KAA3466022.1_2156, lcl_SMMG02000008.1_prot_KAA3463447.1_1430, APS2, APL2, APL4, APL3, APL1, lcl_SMMG02000005.1_prot_KAA3474778.1_1409, lcl_SMMG02000010.1_prot_KAA3459029.1_505, lcl_SMMG02000010.1_prot_KAA3459234.1_296, EPI10_013800, EPI10_017937, EPI10_004024, NUDX14, AT1G66430, A0AAN7RLJ0, SUS2, Potri.006G199800, Potri.008G013300, Potri.016G066100, Potri.018G124700, Potri.018G025100, Potri.006G064300, Potri.017G057800, Potri.013G095500, Potri.001G317600

Subsystem: Starch and sucrose metabolism